One subsystem of Path2Models BMID000000140527, a genome-scale metabolic model of Corynebacterium glutamicum (strain ATCC 13032 / DSM 20300 / JCM 1318 / LMG 3730 / NCIMB 10025): 7 reactions and 3 genes.
The model assigns no subsystems; reactions are grouped by the KEGG pathway of their KEGG reaction, so a group may be only a fragment of its pathway. Arrows are two-way because the pipeline did not curate directions.

- Bis(4-hydroxyphenyl)methane ⇌ Bis(4-hydroxyphenyl)methanol in the intracellular. R09102 (EC 1.14.-.-), encoded by CGL_RS02790 [NCgl0530]. KEGG R09102.
- 4,4'-Dihydroxybenzophenone ⇌ 4-Hydroxyphenyl-4-hydroxybenzoate in the intracellular. R09104 (EC 1.14.-.-), encoded by CGL_RS02790 [NCgl0530]. KEGG R09104.
- H2O + 2,2-bis(4-hydroxyphenyl)-1-propanol + NAD(+) ⇌ H(+) + NADH(2-) + bisphenol A + dioxygen in the intracellular. R06884 (EC 1.14.13.-), encoded by CGL_RS03580 [NCgl0687]. KEGG R06884.
- H2O + 1,2-bis(4-hydroxyphenyl)propan-2-ol + NAD(+) ⇌ H(+) + NADH(2-) + bisphenol A + dioxygen in the intracellular. R06883 (EC 1.14.-.-), encoded by CGL_RS02790 [NCgl0530]. KEGG R06883.
- H2O + 2,3-Bis(4-hydroxyphenyl)-1,2-propanediol + NAD(+) ⇌ H(+) + NADH(2-) + 2,2-bis(4-hydroxyphenyl)-1-propanol + dioxygen in the intracellular. R06888 (EC 1.14.-.-), encoded by CGL_RS02790 [NCgl0530]. KEGG R06888.
- H(+) + NADH(2-) + 4'-hydroxyacetophenone ⇌ 4-(1-hydroxyethyl)phenol + NAD(+) in the intracellular. R06891 (EC 1.1.1.-), encoded by CGL_RS02655 [NCgl0503]. KEGG R06891.
- H2O + NADP(+) + 4-(1-hydroxyethyl)phenol ⇌ H(+) + dioxygen + NADPH + 4-ethylphenol in the intracellular. R06890 (EC 1.14.13.-), encoded by CGL_RS03580 [NCgl0687]. KEGG R06890.

Genes: CGL_RS03580, CGL_RS02790, CGL_RS02655

Subsystem: Bisphenol degradation